Methane metabolism in Klebsiella pneumoniae subsp pneumoniae KPNIH4
Subsystem of AGORA2 Klebsiella pneumoniae subsp pneumoniae KPNIH4, a genome-scale metabolic model of Klebsiella pneumoniae subsp pneumoniae KPNIH4, version 2.01. It holds 7 reactions and 10 genes.
Reactions are grouped by the subsystem they have in other AGORA2 strains.

reaction | equation | compartment | EC | gene rule | PMID
6-phospho-3-hexuloisomerase | D-arabino-6-Phospho-hex-3-ulose <=> D-Fructose 6-phosphate | cytoplasm | 5.3.1.27 | KPNIH4_RS07325 or KPNIH4_RS05455 or WP_002891476.1 or WP_002914200.1 or WP_002922139.1 or WP_002923185.1 | -
aldehyde dehydrogenase (formaldehyde, NAD) | formaldehyde + H2O + NAD+ => Formate + 2 H+ + NADH | cytoplasm | 1.2.1.46 | - | -
Formylmethanofurate Hydrolase | Formylmethanofuran + H2O <=> Formate + Methanofuran | cytoplasm | - | WP_004152693.1 | -
alpha,beta-Dihydroxyethyl-TPP:formaldehyde glycolaldehydetransferase | alpha,beta-Dihydroxyethyl-ThDP + formaldehyde <=> glycerone + H+ + Thiamine diphosphate | cytoplasm | - | WP_002891360.1 | -
D-Xylulose-5-phosphate:formaldehyde glycolaldehydetransferase | formaldehyde + D-xylulose 5-phosphate(2-) <=> glycerone + Glyceraldehyde 3-phosphate | cytoplasm | - | WP_002891360.1 | -
formaldehyde dehydrogenase | hydroxymethylglutathione + NAD+ <=> S-formylglutathionate(1-) + H+ + NADH | cytoplasm | 1.1.1, 1.1.1.284 | KPNIH4_RS15735 | -
S-(hydroxymethyl)glutathione:NADP+ oxidoreductase | S-(hydroxymethyl)glutathione(1-) + NADP+ <=> S-formylglutathionate(1-) + H+ + NADPH | cytoplasm | 1.1.1.284 | WP_004140529.1 or KPNIH4_RS15735 | -

Genes: KPNIH4_RS07325, KPNIH4_RS05455, WP_002891476.1, WP_002914200.1, WP_002922139.1, WP_002923185.1, WP_002891360.1, KPNIH4_RS15735, WP_004152693.1, WP_004140529.1